Cardiolipin Biosynthesis CL(18:1(9Z)/16:0/18:2(9Z,12Z)/22:6(4Z,7Z,10Z,13Z,16Z,19Z)) (SMP0291561)

Organism: Mus musculus
Category: Metabolite Pathway / Metabolic

Summary
Cardiolipin (CL) is an important component of the inner mitochondrial membrane where it constitutes about 20% of the total lipid composition. It is essential for the optimal function of numerous enzymes that are involved in mitochondrial energy metabolism (Wikipedia). Cardiolipin biosynthesis occurs mainly in the mitochondria, but there also exists an alternative synthesis route for CDP-diacylglycerol that takes place in the endoplasmic reticulum. This second route may supplement this pathway. All membrane-localized enzymes are coloured dark green in the image. First, dihydroxyacetone phosphate (or glycerone phosphate) from glycolysis is used by the cytosolic enzyme glycerol-3-phosphate dehydrogenase [NAD(+)] to synthesize sn-glycerol 3-phosphate. Second, the mitochondrial outer membrane enzyme glycerol-3-phosphate acyltransferase esterifies an acyl-group to the sn-1 position of sn-glycerol 3-phosphate to form 1-acyl-sn-glycerol 3-phosphate (lysophosphatidic acid or LPA). Third, the enzyme 1-acyl-sn-glycerol-3-phosphate acyltransferase converts LPA into phosphatidic acid (PA or 1,2-diacyl-sn-glycerol 3-phosphate) by esterifying an acyl-group to the sn-2 position of the glycerol backbone. PA is then transferred to the inner mitochondrial membrane to continue cardiolipin synthesis. Fourth, magnesium-dependent phosphatidate cytidylyltransferase catalyzes the conversion of PA into CDP-diacylglycerol. Fifth, CDP-diacylglycerol--glycerol-3-phosphate 3-phosphatidyltransferase synthesizes phosphatidylglycerophosphate (PGP). Sixth, phosphatidylglycerophosphatase and protein-tyrosine phosphatase dephosphorylates PGP to form phosphatidylglycerol (PG). Last, cardiolipin synthase catalyzes the synthesis of cardiolipin by transferring a phosphatidyl group from a second CDP-diacylglycerol to PG. It requires a divalent metal cation cofactor.

References
PMID 3027100, PMID 3755721, PMID 3015943, PMID 1721057, PMID 16682971, PMID 16141072